Ubiquinone and other terpenoid-quinone biosynthesis in Bacteroidales bacterium UBA3764
Subsystem of 1950516.0 (lanl/friendlyNets), a genome-scale metabolic model of Bacteroidales bacterium UBA3764. It holds 12 reactions and 7 genes.
The model file names no subsystems; reactions are grouped by the subsystem or pathway that their identifiers have in BiGG, VMH, KEGG or MetaCyc, so a group may be only a fragment of its pathway.

1. L-Tyrosine:2-oxoglutarate aminotransferase, EC 2.6.1.1, 2.6.1.5, 2.6.1.57
   2-Oxoglutarate + L-Tyrosine <-> L-Glutamate + p-hydroxyphenylpyruvate  (cytosol)
   Genes: MDA3822696.1 or MDA3823045.1 or MDA3823002.1

2. chorismate pyruvate-lyase (4-hydroxybenzoate-forming), EC 4.1.3.40
   Chorismate -> 4-Hydroxybenzoate + Pyruvate  (cytosol)

3. all-trans-octaprenyl-diphosphate:4-hydroxybenzoate 3-octaprenyltransferase, EC 2.5.1.-, 2.5.1.39
   4-Hydroxybenzoate + Farnesylfarnesylgeraniol -> 3-Octaprenyl-4-hydroxybenzoate + PPi + H+  (cytosol)

4. Chorismate hydroxymutase, EC 5.4.4.2, 5.4.99.6
   Chorismate -> Isochorismate  (cytosol)

5. 2-succinyl-5-enolpyruvyl-6-hydroxy-3-cyclohexene-1-carboxylate synthase, EC 2.2.1.9
   2-Oxoglutarate + H+ + Isochorismate -> 2-Succinyl-5-enolpyruvyl-6-hydroxy-3-cyclohexene-1-carboxylate + CO2  (cytosol)
   Genes: MDA3821610.1

6. 2-succinyl-6-hydroxy-2,4-cyclohexadiene-1-carboxylate synthase, EC 4.2.99.20
   2-Succinyl-5-enolpyruvyl-6-hydroxy-3-cyclohexene-1-carboxylate -> Pyruvate + SHCHC  (cytosol)

7. (1R,6R)-6-hydroxy-2-succinylcyclohexa-2,4-diene-1-carboxylate hydrolyase (2-succinylbenzoate-forming), EC 4.2.1.113
   SHCHC -> H2O + Succinylbenzoate  (cytosol)
   Genes: MDA3822323.1

8. O-Succinylbenzoate:CoA ligase (AMP-forming), EC 6.2.1.26
   Succinylbenzoate + ATP + CoA -> PPi + AMP + H+ + Succinylbenzoyl-CoA  (cytosol)
   Genes: MDA3822322.1

9. 4-(2-carboxyphenyl)-4-oxobutanoyl-CoA dehydratase (cyclizing), EC 4.1.3.36
   H+ + Succinylbenzoyl-CoA -> 1,4-Dihydroxy-2-naphthoyl-CoA + H2O  (cytosol)
   Genes: MDA3821460.1

10. rxn03396, EC 1.14.13.-
   2-Octaprenyl-6-methoxyphenol + NADPH + O2 -> H2O + NADP + H+ + 2-Octaprenyl-6-methoxy-1,4-benzoquinone  (cytosol)

11. rxn03397_c0, EC 2.1.1.201
   2-Octaprenyl-6-methoxy-1,4-benzoquinone + S-Adenosyl-L-methionine -> 2-Octaprenyl-3-methyl-6-methoxy-1,4-benzoquinone + S-Adenosyl-homocysteine + H+  (cytosol)

12. 2-Octaprenyl-3-methyl-6-methoxy-1,4-benzoquinone ,NADPH2:oxygen oxidoreductase, EC 1.14.13.-
   NADPH + O2 + H+ + 2-Octaprenyl-3-methyl-6-methoxy-1,4-benzoquinone -> 2-Octaprenyl-3-methyl-5-hydroxy-6-methoxy-1,4-benzoquinone + H2O + NADP  (cytosol)